Glycolysis / Gluconeogenesis in an organism or community that the file does not name
Subsystem of bin_31_metaspades (gzampieri/coco_paper), a genome-scale metabolic model of an organism or community that the file does not name. It holds 18 reactions and 22 genes.
The model file names no subsystems; reactions are grouped by the subsystem or pathway that their identifiers have in BiGG, VMH, KEGG or MetaCyc, so a group may be only a fragment of its pathway.

1. Alcohol dehydrogenase (ethanol, NADP) (ALCD2y), EC 1.1.1.1, 1.1.1.184, 1.1.1.2
   Ethanol + NADP+ <=> Acetaldehyde + H+ + NADPH  (cytosol)
   Genes: bin_31_metaspades__163_4

2. Enolase (ENO), EC 4.2.1.11
   D-Glycerate 2-phosphate <=> H2O + Phosphoenolpyruvate  (cytosol)
   Genes: bin_31_metaspades__13_20

3. Pyruvate kinase (PYK), EC 2.7.1.40
   ADP + H+ + Phosphoenolpyruvate => ATP + Pyruvate  (cytosol)
   Genes: bin_31_metaspades__12_46 or bin_31_metaspades__49_5

4. L-lactate dehydrogenase (LDH_L), EC 1.1.1.27
   L-Lactate + NAD+ <=> H+ + NADH + Pyruvate  (cytosol)
   Genes: bin_31_metaspades__1_105

5. Pyruvate dehydrogenase (PDH), EC 2.3.1.12
   CoA + NAD+ + Pyruvate => Acetyl-CoA + CO2 + NADH  (cytosol)
   Genes: bin_31_metaspades__9_18

6. Glucose 6 phosphate isomerase (G6PI3), EC 5.3.1.9
   Beta D glucose 6 phosphate <=> D-Fructose 6-phosphate  (cytosol)

7. Phosphofructokinase (PFK), EC 2.7.1.11
   ATP + D-Fructose 6-phosphate => ADP + D-Fructose 1,6-bisphosphate + H+  (cytosol)
   Genes: bin_31_metaspades__10_25 or bin_31_metaspades__9_20

8. Fructose-bisphosphate aldolase (FBA), EC 4.1.2.13
   D-Fructose 1,6-bisphosphate <=> Dihydroxyacetone phosphate + Glyceraldehyde 3-phosphate  (cytosol)
   Genes: bin_31_metaspades__55_11 or bin_31_metaspades__71_7

9. Triose-phosphate isomerase (TPI), EC 5.3.1.1
   Dihydroxyacetone phosphate <=> Glyceraldehyde 3-phosphate  (cytosol)
   Genes: bin_31_metaspades__13_18 or bin_31_metaspades__13_19

10. Glyceraldehyde-3-phosphate dehydrogenase (GAPD), EC 1.2.1.59
   Glyceraldehyde 3-phosphate + NAD+ + Phosphate <=> 3-Phospho-D-glyceroyl phosphate + H+ + NADH  (cytosol)
   Genes: bin_31_metaspades__13_17

11. Phosphoglycerate kinase (PGK), EC 2.7.2.3
   3-Phospho-D-glycerate + ATP <=> 3-Phospho-D-glyceroyl phosphate + ADP  (cytosol)
   Genes: bin_31_metaspades__13_18

12. Glycine-cleavage complex (GCCc), EC 1.8.1.4
   NAD+ + Dihydrolipolprotein => H+ + NADH + Lipoylprotein  (cytosol)
   Genes: bin_31_metaspades__9_18 or (bin_31_metaspades__8_26 and bin_31_metaspades__8_27)

13. Hexokinase (D-glucose:ATP) (HEX1), EC 2.7.1.2
   ATP + D-Glucose => ADP + D-Glucose 6-phosphate + H+  (cytosol)
   Genes: bin_31_metaspades__76_8

14. PEPCK re (PEPCK_re), EC 4.1.1.32
   GTP + Oxaloacetate => CO2 + GDP + Phosphoenolpyruvate  (cytosol)
   Genes: bin_31_metaspades__70_8

15. Phosphoglycerate mutase (PGM), EC 5.4.2.12
   D-Glycerate 2-phosphate <=> 3-Phospho-D-glycerate  (cytosol)
   Genes: bin_31_metaspades__56_6 or bin_31_metaspades__59_2

16. Glycogen phosphorylase (GLCP)
   Glycogen + Phosphate => D-Glucose 1-phosphate  (cytosol)
   Genes: bin_31_metaspades__56_9

17. Glucose-1-phosphate adenylyltransferase (GLGC), EC 2.7.7.27
   ATP + D-Glucose 1-phosphate + H+ => ADPglucose + Diphosphate  (cytosol)
   Genes: bin_31_metaspades__16_28

18. Glycogen synthase (ADPGlc) (GLCS1), EC 2.4.1.21
   ADPglucose => ADP + Glycogen + H+  (cytosol)
   Genes: bin_31_metaspades__42_5

Genes: bin_31_metaspades__163_4, bin_31_metaspades__13_20, bin_31_metaspades__55_11, bin_31_metaspades__71_7, bin_31_metaspades__13_17, bin_31_metaspades__9_18, bin_31_metaspades__8_26, bin_31_metaspades__8_27, bin_31_metaspades__56_9, bin_31_metaspades__42_5, bin_31_metaspades__16_28, bin_31_metaspades__76_8, bin_31_metaspades__1_105, bin_31_metaspades__70_8, bin_31_metaspades__10_25, bin_31_metaspades__9_20, bin_31_metaspades__13_18, bin_31_metaspades__56_6, bin_31_metaspades__59_2, bin_31_metaspades__12_46, bin_31_metaspades__49_5, bin_31_metaspades__13_19